Peptide metabolism in Megasphaera elsdenii DSM 20460
Subsystem of AGORA 1.03 Megasphaera elsdenii DSM 20460, a genome-scale metabolic model of Megasphaera elsdenii DSM 20460. It holds 18 reactions and 4 genes.

1. Hydrolysis of L-alanyl-L-aspartate (ALAASP1c)
   L-alanyl-L-aspartate + H2O ⇌ L-alanine + L-aspartate(1-)  (cytosol)
   Genes: g.28311.CDS.1546 or g.28311.CDS.1367 or g.28311.CDS.1487 or g.28311.CDS.1470

2. Hydrolysis of L-alanyl-L-glutamine (ALAGLN1c)
   L-alanyl-L-glutamine + H2O ⇌ L-alanine + L-glutamine  (cytosol)
   Genes: g.28311.CDS.1546 or g.28311.CDS.1367 or g.28311.CDS.1487 or g.28311.CDS.1470

3. Hydrolysis of L-alanyl-L-glutamate (ALAGLU1c)
   L-alanyl-L-glutamate + H2O ⇌ L-alanine + L-glutamate(1-)  (cytosol)
   Genes: g.28311.CDS.1546 or g.28311.CDS.1367 or g.28311.CDS.1487 or g.28311.CDS.1470

4. Hydrolysis of L-alanylglycine (ALAGLY1c)
   L-alanylglycine + H2O ⇌ L-alanine + Glycine  (cytosol)
   Genes: g.28311.CDS.1546 or g.28311.CDS.1367 or g.28311.CDS.1487 or g.28311.CDS.1470

5. Hydrolysis of L-alanyl-L-histidine (ALAHIS1c)
   L-alanyl-L-histidine + H2O ⇌ L-alanine + L-histidine  (cytosol)
   Genes: g.28311.CDS.1546 or g.28311.CDS.1367 or g.28311.CDS.1487 or g.28311.CDS.1470

6. Hydrolysis of L-alanyl-L-leucine (ALALEU1c)
   L-alanyl-L-leucine + H2O ⇌ L-alanine + L-leucine  (cytosol)
   Genes: g.28311.CDS.1546 or g.28311.CDS.1367 or g.28311.CDS.1487 or g.28311.CDS.1470

7. Hydrolysis of L-alanyl-L-threonine (ALATHR1c)
   L-alanyl-L-threonine + H2O ⇌ L-alanine + L-threonine  (cytosol)
   Genes: g.28311.CDS.1546 or g.28311.CDS.1367 or g.28311.CDS.1487 or g.28311.CDS.1470

8. Hydrolysis of L-methionyl-L-alanine (METALA1c)
   H2O + L-methionyl-L-alanine ⇌ L-alanine + L-methionine  (cytosol)
   Genes: g.28311.CDS.1546 or g.28311.CDS.1487 or g.28311.CDS.1470 or g.28311.CDS.1367

9. Hydrolysis of Glycyl-L-methionine (GLYMET1c)
   Glycyl-L-methionine + H2O ⇌ Glycine + L-methionine  (cytosol)
   Genes: g.28311.CDS.1546 or g.28311.CDS.1367 or g.28311.CDS.1487 or g.28311.CDS.1470

10. Hydrolysis of Glycyl-L-asparagine (GLYASN1c)
   Glycyl-L-asparagine + H2O ⇌ L-asparagine + Glycine  (cytosol)
   Genes: g.28311.CDS.1546 or g.28311.CDS.1367 or g.28311.CDS.1487 or g.28311.CDS.1470

11. Hydrolysis of Glycyl-L-aspartate (GLYASP1c)
   Glycyl-L-aspartate + H2O ⇌ L-aspartate(1-) + Glycine  (cytosol)
   Genes: g.28311.CDS.1546 or g.28311.CDS.1367 or g.28311.CDS.1487 or g.28311.CDS.1470

12. Hydrolysis of Glycyl-L-glutamine (GLYGLN1c)
   Glycyl-L-glutamine + H2O ⇌ L-glutamine + Glycine  (cytosol)
   Genes: g.28311.CDS.1546 or g.28311.CDS.1367 or g.28311.CDS.1487 or g.28311.CDS.1470

13. Hydrolysis of Glycyl-L-glutamate (GLYGLU1c)
   Glycyl-L-glutamate + H2O ⇌ L-glutamate(1-) + Glycine  (cytosol)
   Genes: g.28311.CDS.1546 or g.28311.CDS.1367 or g.28311.CDS.1487 or g.28311.CDS.1470

14. Hydrolysis of Glycylleucine (GLYLEUHYDROc), EC 3.4.11.2
   Glycylleucine + H2O ⇌ Glycine + L-leucine  (cytosol)
   Genes: g.28311.CDS.1546 or g.28311.CDS.1367 or g.28311.CDS.1487 or g.28311.CDS.1470

15. Hydrolysis of Glycylphenylalanine (GLYPHEHYc), EC 3.4.11.2, 3.4.13
   Glycylphenylalanine + H2O ⇌ Glycine + L-phenylalanine  (cytosol)
   Genes: g.28311.CDS.1546 or g.28311.CDS.1367 or g.28311.CDS.1487 or g.28311.CDS.1470

16. Hydrolysis of Prolylglycine (GLYPROPRO1c), EC 3.4.13.18
   Glycylproline + H2O ⇌ Glycine + L-proline  (cytosol)
   Genes: g.28311.CDS.1546 or g.28311.CDS.1367 or g.28311.CDS.1487 or g.28311.CDS.1470

17. Hydrolysis of Glycyl-L-tyrosine (GLYTYR1c)
   Glycyl-L-tyrosine + H2O ⇌ Glycine + L-tyrosine  (cytosol)
   Genes: g.28311.CDS.1546 or g.28311.CDS.1367 or g.28311.CDS.1487 or g.28311.CDS.1470

18. Gly-Cys aminopeptidase (AMPTASEGC)
   Gly-Cys + H2O → L-cysteine + Glycine  (cytosol)
   Genes: g.28311.CDS.1546 or g.28311.CDS.1367 or g.28311.CDS.1487 or g.28311.CDS.1470

Genes: g.28311.CDS.1546, g.28311.CDS.1367, g.28311.CDS.1487, g.28311.CDS.1470